A KEGG organism pathway
Organism: Alteromonas sp. BL110 (Prokaryotes > Bacteria > other Gammaproteobacteria > Alteromonas)
Projected from a reference pathway through KEGG orthologs, so not all of it need apply to this organism.
Only part of this genome's gene assignments is listed here.

Reaction sequence 1:
1) L-Proline => (S)-1-Pyrroline-5-carboxylate. L-Proline + Quinone <=> (S)-1-Pyrroline-5-carboxylate + Hydroquinone (R01253, EC 1.5.5.2). Catalysed by RHH-type transcriptional regulator, proline utilization regulon repressor / proline dehydrogenase / delta 1-pyrroline-5-carboxylate dehydrogenase: putA (D1814_04805).
2) (S)-1-Pyrroline-5-carboxylate <=> L-Glutamate 5-semialdehyde. L-Glutamate 5-semialdehyde <=> (S)-1-Pyrroline-5-carboxylate + H2O (R03314). Non-enzymatic.
3) L-Glutamate 5-semialdehyde => L-Glutamate. L-Glutamate 5-semialdehyde + NADP+ + H2O <=> L-Glutamate + NADPH + H+ (R13148, EC 1.2.1.88). Catalysed by RHH-type transcriptional regulator, proline utilization regulon repressor / proline dehydrogenase / delta 1-pyrroline-5-carboxylate dehydrogenase: putA.

Reaction sequence 2 (genes listed for only part of it):
1) L-Arginine => N2-Succinyl-L-arginine. Succinyl-CoA + L-Arginine <=> CoA + N2-Succinyl-L-arginine (R00832, EC 2.3.1.109). Catalysed by arginine N-succinyltransferase: astA (D1814_05660).
2) N2-Succinyl-L-arginine => N2-Succinyl-L-ornithine. N2-Succinyl-L-arginine + 2 H2O <=> N2-Succinyl-L-ornithine + CO2 + 2 Ammonia (R04189, EC 3.5.3.23). Catalysed by succinylarginine dihydrolase: astB (D1814_19150).
3) N2-Succinyl-L-ornithine => N-Succinyl-L-glutamate 5-semialdehyde. Reaction R04217.
4) N-Succinyl-L-glutamate 5-semialdehyde => N-Succinyl-L-glutamate. N-Succinyl-L-glutamate 5-semialdehyde + NAD+ + H2O <=> N-Succinyl-L-glutamate + NADH + H+ (R05049, EC 1.2.1.71). Catalysed by succinylglutamic semialdehyde dehydrogenase: astD (D1814_05665).
5) N-Succinyl-L-glutamate => L-Glutamate. N-Succinyl-L-glutamate + H2O <=> L-Glutamate + Succinate (R00411, EC 3.5.1.96). Catalysed by succinylglutamate desuccinylase: astE (D1814_00605).

Further reactions:
* L-Arginine => Agmatine. L-Arginine <=> Agmatine + CO2 (R00566, EC 4.1.1.19). Catalysed by arginine decarboxylase: D1814_08490.
* L-Glutamate => L-Glutamyl 5-phosphate. ATP + L-Glutamate <=> ADP + L-Glutamyl 5-phosphate (R00239, EC 2.7.2.11). Catalysed by glutamate 5-kinase: proB (D1814_07840), proB (D1814_18180).
* L-Glutamate 5-semialdehyde => L-Glutamate. L-Glutamate 5-semialdehyde + NAD+ + H2O <=> L-Glutamate + NADH + H+ (R00245, EC 1.2.1.88). Catalysed by RHH-type transcriptional regulator, proline utilization regulon repressor / proline dehydrogenase / delta 1-pyrroline-5-carboxylate dehydrogenase: putA.
* (S)-1-Pyrroline-5-carboxylate => L-Glutamate. (S)-1-Pyrroline-5-carboxylate + NAD+ + 2 H2O <=> L-Glutamate + NADH + H+ (R00707, EC 1.2.1.88). Catalysed by RHH-type transcriptional regulator, proline utilization regulon repressor / proline dehydrogenase / delta 1-pyrroline-5-carboxylate dehydrogenase: putA.
* L-4-Hydroxyglutamate semialdehyde => L-erythro-4-Hydroxyglutamate. L-erythro-4-Hydroxyglutamate + NADH + H+ <=> L-4-Hydroxyglutamate semialdehyde + NAD+ + H2O (R05051, EC 1.2.1.88). Catalysed by RHH-type transcriptional regulator, proline utilization regulon repressor / proline dehydrogenase / delta 1-pyrroline-5-carboxylate dehydrogenase: putA.
* L-erythro-4-Hydroxyglutamate => (4R)-4-Hydroxy-2-oxoglutarate. D-Aspartate + (4R)-4-Hydroxy-2-oxoglutarate <=> Oxaloacetate + L-erythro-4-Hydroxyglutamate (R05053, EC 2.6.1.21). Catalysed by D-alanine transaminase: D1814_16200.
* L-1-Pyrroline-3-hydroxy-5-carboxylate => L-erythro-4-Hydroxyglutamate. L-1-Pyrroline-3-hydroxy-5-carboxylate + NAD+ + 2 H2O <=> L-erythro-4-Hydroxyglutamate + NADH + H+ (R04444, EC 1.2.1.88). Catalysed by RHH-type transcriptional regulator, proline utilization regulon repressor / proline dehydrogenase / delta 1-pyrroline-5-carboxylate dehydrogenase: putA.
* L-1-Pyrroline-3-hydroxy-5-carboxylate => L-erythro-4-Hydroxyglutamate. L-1-Pyrroline-3-hydroxy-5-carboxylate + NADP+ + 2 H2O <=> L-erythro-4-Hydroxyglutamate + NADPH + H+ (R04445, EC 1.2.1.88). Catalysed by RHH-type transcriptional regulator, proline utilization regulon repressor / proline dehydrogenase / delta 1-pyrroline-5-carboxylate dehydrogenase: putA.
* Peptide => L-Proline. Peptide + H2O <=> L-Proline + Peptide (R00135, EC 3.4.11.5). Catalysed by proline iminopeptidase: pip (D1814_09700).

The pathway described above: Arginine and proline metabolism - Alteromonas sp. BL110
KEGG pathway alta00330
Class: Metabolism > Amino acid metabolism

Modules complete in this genome:
* Proline degradation, proline => glutamate (M00970)
